A KEGG organism pathway
Organism: Clostridium sp. SY8519 (Prokaryotes > Bacteria > Clostridia > Clostridium)
Derived from the reference map by orthology, which does not show that the pathway is active here.
Only part of this genome's gene assignments is listed here.

## Reaction sequence 1
1) D-Fructose 6-phosphate => D-Glucosamine 6-phosphate. L-Glutamine + D-Fructose 6-phosphate <=> L-Glutamate + D-Glucosamine 6-phosphate (R00768, EC 2.6.1.16). Catalysed by glutamine---fructose-6-phosphate transaminase (isomerizing): CXIVA_08830.
2) D-Glucosamine 6-phosphate => alpha-D-Glucosamine 1-phosphate. alpha-D-Glucosamine 1-phosphate <=> D-Glucosamine 6-phosphate (R02060, EC 5.4.2.10). Catalysed by phosphoglucosamine mutase: CpsG (CXIVA_02100).
3) alpha-D-Glucosamine 1-phosphate => N-Acetyl-alpha-D-glucosamine 1-phosphate. Acetyl-CoA + alpha-D-Glucosamine 1-phosphate <=> CoA + N-Acetyl-alpha-D-glucosamine 1-phosphate (R05332, EC 2.3.1.157). Catalysed by bifunctional UDP-N-acetylglucosamine pyrophosphorylase / glucosamine-1-phosphate N-acetyltransferase: WbbJ (CXIVA_24110).
4) N-Acetyl-alpha-D-glucosamine 1-phosphate => UDP-N-acetyl-alpha-D-glucosamine. UTP + N-Acetyl-alpha-D-glucosamine 1-phosphate <=> Diphosphate + UDP-N-acetyl-alpha-D-glucosamine (R00416, EC 2.7.7.23). Catalysed by bifunctional UDP-N-acetylglucosamine pyrophosphorylase / glucosamine-1-phosphate N-acetyltransferase: WbbJ.
5) UDP-N-acetyl-alpha-D-glucosamine => UDP-N-acetyl-3-(1-carboxyvinyl)-D-glucosamine. Phosphoenolpyruvate + UDP-N-acetyl-alpha-D-glucosamine <=> UDP-N-acetyl-3-(1-carboxyvinyl)-D-glucosamine + Orthophosphate (R00660, EC 2.5.1.7). Catalysed by UDP-N-acetylglucosamine 1-carboxyvinyltransferase: CXIVA_11720.
6) UDP-N-acetyl-3-(1-carboxyvinyl)-D-glucosamine => UDP-N-acetylmuramate. UDP-N-acetylmuramate + NAD+ <=> UDP-N-acetyl-3-(1-carboxyvinyl)-D-glucosamine + NADH + H+ (R03191, EC 1.3.1.98). Catalysed by UDP-N-acetylmuramate dehydrogenase: CXIVA_13200. Alternatively: UDP-N-acetylmuramate + NADP+ <=> UDP-N-acetyl-3-(1-carboxyvinyl)-D-glucosamine + NADPH + H+ (R03192, EC 1.3.1.98). Catalysed by UDP-N-acetylmuramate dehydrogenase: CXIVA_13200.

## Reaction sequence 2
1) D-Glucose 1-phosphate => dTDP-glucose. dTTP + D-Glucose 1-phosphate <=> Diphosphate + dTDP-glucose (R02328, EC 2.7.7.24). Catalysed by glucose-1-phosphate thymidylyltransferase: RfbA (CXIVA_25370).
2) dTDP-glucose => dTDP-4-oxo-6-deoxy-D-glucose. dTDP-glucose <=> dTDP-4-oxo-6-deoxy-D-glucose + H2O (R06513, EC 4.2.1.46). Catalysed by dTDP-glucose 4,6-dehydratase: CXIVA_25360.
3) dTDP-4-oxo-6-deoxy-D-glucose <=> dTDP-4-dehydro-beta-L-rhamnose (R06514, EC 5.1.3.13). Catalysed by dTDP-4-dehydrorhamnose 3,5-epimerase: CXIVA_25340.
4) dTDP-4-dehydro-beta-L-rhamnose => dTDP-L-rhamnose. dTDP-L-rhamnose + NADP+ <=> dTDP-4-dehydro-beta-L-rhamnose + NADPH + H+ (R02777, EC 1.1.1.133). Catalysed by dTDP-4-dehydrorhamnose reductase: CXIVA_25350.

## Reaction sequence 3
1) UDP-glucose <=> UDP-alpha-D-galactose (R00291, EC 5.1.3.2). Catalysed by UDP-glucose 4-epimerase: CXIVA_01080.
2) UDP-alpha-D-galactose <=> UDP-alpha-D-galactofuranose (R00505, EC 5.4.99.9). Catalysed by UDP-galactopyranose mutase: Glf (CXIVA_01100).

## Reaction sequence 4 (genes listed for only part of it)
1) alpha-D-Glucose => alpha-D-Glucose 6-phosphate. ATP + alpha-D-Glucose <=> ADP + alpha-D-Glucose 6-phosphate (R01786, EC 2.7.1.2). Catalysed by glucokinase: CXIVA_04160.
2) alpha-D-Glucose 6-phosphate => D-Glucose 1-phosphate. D-Glucose 1-phosphate <=> alpha-D-Glucose 6-phosphate (R00959, EC 5.4.2.2). Catalysed by phosphoglucomutase: CXIVA_11800.
3) D-Glucose 1-phosphate => UDP-glucose. Reaction R00289.

## Reaction sequence 5 (genes listed for only part of it)
1) UDP-glucose => UDP-glucuronate. UDP-glucose + H2O + 2 NAD+ <=> UDP-glucuronate + 2 NADH + 2 H+ (R00286, EC 1.1.1.22). Catalysed by UDPglucose 6-dehydrogenase: CXIVA_25190.
2) UDP-glucuronate => UDP-D-xylose. UDP-glucuronate <=> UDP-D-xylose + CO2 (R01384, EC 4.1.1.35). Catalysed by UDP-glucuronate decarboxylase: CXIVA_01240.
3) UDP-D-xylose <=> UDP-L-arabinose. Reaction R01473.

## Further reactions
D-Glucose 1-phosphate => ADP-glucose. ATP + D-Glucose 1-phosphate <=> Diphosphate + ADP-glucose (R00948, EC 2.7.7.27). Catalysed by glucose-1-phosphate adenylyltransferase: CXIVA_11660, GlgC (CXIVA_11670).
alpha-D-Glucose 6-phosphate <=> D-Fructose 6-phosphate (R13199, EC 5.3.1.9). Catalysed by glucose-6-phosphate isomerase: CXIVA_07590.
UDP-L-arabinose <=> UDP-L-arabinofuranose (R09009, EC 5.4.99.9). Catalysed by UDP-galactopyranose mutase: Glf.
D-Fructose => D-Fructose 6-phosphate. ATP + D-Fructose <=> ADP + D-Fructose 6-phosphate (R00760, EC 2.7.1.4). Catalysed by fructokinase: CXIVA_13610.

Name of this pathway: Biosynthesis of nucleotide sugars - Clostridium sp. SY8519
KEGG pathway cls01250
Class: Pathway map

## Modules complete in this genome
dTDP-L-Rha biosynthesis, Glc-1P => dTDP-L-Rha (M00793)
UDP-GlcNAc biosynthesis, prokaryotes, Fru-6P => UDP-GlcNAc (M00909)
UDP-MurNAc biosynthesis, Fru-6P => UDP-MurNAc (M00995)
UDP-Galf biosynthesis, UDP-Glc => UDP-Galf (M01004)
